2420310.3 (emmamglass/PATHGENN): Glycerolipid metabolism
Organism: Streptococcus sp. FDAARGOS_522
8 reactions and 14 genes.
The model file names no subsystems; reactions are grouped by the subsystem or pathway that their identifiers have in BiGG, VMH, KEGG or MetaCyc, so a group may be only a fragment of its pathway.
Identifiers like sak:SAK_1414 are KEGG genes, often of other species, which seem to stand in for this genome's matching genes.

1. Phosphatidylglycerol:Membrane-Derived-Oligosaccharide-D-Glucose Glycerophosphotransferase (rxn06850_c), EC 2.7.8.20
   Diglucosyl-diacylglycerol + Phosphatidylglycerol ⇌ Glycerophosphoglycoglycerolipid + 1,2-Diacyl-sn-glycerol  (cytosol)
   Genes: sak:SAK_1414

2. ATP:1,2-diacylglycerol 3-phosphotransferase (rxn06139_c), EC 2.7.1.107
   1,2-Diacyl-sn-glycerol + ATP ⇌ 1,2-diacyl-sn-glycerol 3-phosphate + ADP + H+  (cytosol)
   Genes: vcp:H9L18_02920 or apr:Apre_0330 or san:gbs1390 or sag:SAG0851 or vte:BHY08_08695

3. UDPglucose:1,2-diacylglycerol 3-D-glucosyltransferase (rxn06219_c), EC 2.4.1.157, 2.4.1.336
   UDP-glucose + 1,2-Diacyl-sn-glycerol ⇌ Glcbeta1->3acyl2Gro + UDP  (cytosol)
   Genes: ocy:OSSY52_22400 or tnr:Thena_0183

4. Monoacylglycerol Acylhydrolase (rxn15667_c), EC 3.1.1.23, 3.1.1.79
   Glyceride + H2O ⇌ Carboxylic acid + H+ + Glycerol  (cytosol)
   Genes: cdrk:B9W14_10915

5. Glycerol:Nad+ 2-Oxidoreductase (rxn00762_c), EC 1.1.1.6
   NAD + Glycerol ⇌ NADH + H+ + Glycerone  (cytosol)
   Genes: sag:SAG2046 or sag:SAG0333

6. ATP:glycerone phosphotransferase (rxn00744_c), EC 2.7.1.29
   ATP + Glycerone ⇌ ADP + H+ + Glycerone-phosphate  (cytosol)
   Genes: llm:llmg_0255

7. ATP:glycerol 3-phosphotransferase (rxn00615_c), EC 2.7.1.30
   ATP + Glycerol ⇌ ADP + H+ + Glycerol-3-phosphate  (cytosol)
   Genes: sag:SAG0273

8. Sn-Glycerol-3-Phosphate Phosphohydrolase (rxn00610_c), EC 3.1.3.21
   Glycerol-3-phosphate + H2O → Glycerol + Phosphate  (cytosol)
   Genes: bcl:ABC0854

Genes: vcp:H9L18_02920, apr:Apre_0330, san:gbs1390, sag:SAG0851, vte:BHY08_08695, ocy:OSSY52_22400, tnr:Thena_0183, sak:SAK_1414, bcl:ABC0854, cdrk:B9W14_10915, sag:SAG2046, sag:SAG0333, llm:llmg_0255, sag:SAG0273